A KEGG organism pathway
Organism: Sphingobium sp. TA15 (Prokaryotes > Bacteria > Alphaproteobacteria > Sphingobium)
The steps and any description are KEGG's general ones. This genome's genes are matched to them by orthology.
Only part of this genome's gene assignments is listed here.

## Reactions
  L-Glutamate => L-Glutamyl 5-phosphate. ATP + L-Glutamate <=> ADP + L-Glutamyl 5-phosphate (R00239, EC 2.7.2.11). Catalysed by glutamate 5-kinase: proB (Sj15T_19890).
  L-Glutamyl 5-phosphate => L-Glutamate 5-semialdehyde. L-Glutamate 5-semialdehyde + Orthophosphate + NADP+ <=> L-Glutamyl 5-phosphate + NADPH + H+ (R03313, EC 1.2.1.41). Catalysed by glutamate-5-semialdehyde dehydrogenase: proA (Sj15T_26080).

The pathway described above: Carbapenem biosynthesis - Sphingobium sp. TA15
KEGG pathway spta00332
Class: Metabolism > Biosynthesis of other secondary metabolites
